Porphyrin and chlorophyll metabolism in Parabacteroides merdae
Subsystem of 46503.2312 (emmamglass/PATHGENN), a genome-scale metabolic model of Parabacteroides merdae. It holds 32 reactions and 35 genes.
The model file names no subsystems; reactions are grouped by the subsystem or pathway that their identifiers have in BiGG, VMH, KEGG or MetaCyc, so a group may be only a fragment of its pathway.
Identifiers like lgo:JCM16774_2166 are KEGG genes, often of other species, which seem to stand in for this genome's matching genes.

1. Anaerobic Cobalt Chelatase (rxn37661_c), EC 4.99.1.3
   Co2+ + Sirohydrochlorin <=> Cobalt-precorrin 2 + 2 H+  (cytosol)
   Genes: lgo:JCM16774_2166 or kal:KALB_1452

2. S-adenosyl-L-methionine:cobalt-factor-II C20-methyltransferase (rxn14270_c), EC 2.1.1.151
   S-Adenosyl-L-methionine + Cobalt-precorrin 2 <=> Cobalt-factor III + S-Adenosyl-homocysteine + H+  (cytosol)
   Genes: pdi:BDI_1016

3. S-Adenosyl-L-methionine:precorrin-3B C17-methyltransferase (rxn03513_c), EC 2.1.1.131
   Precorrin 3B + S-Adenosyl-L-methionine <=> Precorrin 4 + S-Adenosyl-homocysteine + 2 H+  (cytosol)
   Genes: fgo:C4N16_00305 or spoa:EQM13_01820

4. precorrin-3B C17-methyltransferase (rxn04047_c), EC 2.1.1.131
   Cobalt-precorrin 3 + S-Adenosyl-L-methionine <=> Cobalt-precorrin 4 + S-Adenosyl-homocysteine + H+  (cytosol)
   Genes: fgo:C4N16_00305 or spoa:EQM13_01820

5. S-Adenosyl-L-Methionine:Cobalt-Precorrin-5B (C1)-Methyltransferase (rxn07587_c), EC 2.1.1.195
   Cobalt-precorrin 5B + S-Adenosyl-L-methionine <=> Cobalt-precorrin 6 + S-Adenosyl-homocysteine + H+  (cytosol)
   Genes: pth:PTH_0951 or fpr:FP2_02770 or fpa:FPR_29210 or pdi:BDI_1064

6. S-Adenosyl-L-Methionine:1-Precorrin-6Y C5,15-Methyltransferase (C-12-Decarboxylating) (rxn03491_c), EC 2.1.1.132
   Precorrin 6B + 2 S-Adenosyl-L-methionine <=> Precorrin 8 + CO2 + 2 S-Adenosyl-homocysteine + 2 H+  (cytosol)
   Genes: pgt:PGTDC60_0487

7. S-Adenosyl-L-methionine:precorrin-4 C20-methyltransferase (rxn02775_c), EC 2.1.1.130
   Precorrin 2 + S-Adenosyl-L-methionine <=> Precorrin 3A + S-Adenosyl-homocysteine + H+  (cytosol)
   Genes: pdi:BDI_1016

8. S-adenosyl-L-methionine:precorrin-4 C11 methyltransferase (rxn03514_c), EC 2.1.1.133
   S-Adenosyl-L-methionine + Precorrin 4 <=> Precorrin 5 + S-Adenosyl-homocysteine + H+  (cytosol)
   Genes: tjr:TherJR_1567

9. Precorrin-4 C11-Methyltransferase (rxn30072_c), EC 2.1.1.133
   S-Adenosyl-L-methionine + Cobalt-precorrin 4 <=> Cobalt-precorrin 5 + S-Adenosyl-homocysteine  (cytosol)
   Genes: tjr:TherJR_1567

10. Cobyrinate:L-Glutamine Amido-Ligase (Adp-Forming) (rxn06979_c), EC 6.3.5.11
   Cobyrinate + 2 H2O + 2 ATP + 2 L-Glutamine <=> Cob(II)yrinate diamide + 2 ADP + 2 Phosphate + 2 L-Glutamate + 2 H+  (cytosol)
   Genes: parc:CI960_07985

11. adenosylcobyric acid synthase (glutamine-hydrolysing) (rxn03540_c), EC 6.3.5.10
   Adenosyl cobyrinate diamide + 4 H2O + 4 ATP + 4 L-Glutamine <=> Adenosylcobyric acid + 4 ADP + 4 Phosphate + 4 L-Glutamate + 4 H+  (cytosol)
   Genes: pdi:BDI_1360

12. rxn06887 (rxn06887_c), EC 6.3.5.9
   Hydrogenobyrinate + 2 H2O + 2 ATP + 2 L-Glutamine <=> Hydrogenobyrinate diamide + 2 ADP + 2 Phosphate + 2 L-Glutamate + 2 H+  (cytosol)
   Genes: parc:CI960_07985

13. Adenosylcobinamide-Phosphate Synthase (rxn24142_c), EC 6.3.1.10
   ATP + (R)-1-Aminopropan-2-yl phosphate + Adenosylcobyric acid <=> Adenosyl cobinamide phosphate + ADP + Phosphate + H+  (cytosol)
   Genes: parc:CI960_03050

14. rxn04413 (rxn04413_c), EC 2.7.1.156
   GTP + Adenosyl cobinamide <=> GDP + H+ + Adenosyl cobinamide phosphate  (cytosol)
   Genes: parc:CI960_03040

15. Adenosyl cobinamide phosphate guanyltransferase (rxn03537_c), EC 2.7.7.62
   GTP + Adenosyl cobinamide phosphate <=> Adenosylcobinamide-GDP + PPi  (cytosol)
   Genes: parc:CI960_03040

16. Cobs (rxn19322_c), EC 2.7.8.26
   alpha-Ribazole + Adenosylcobinamide-GDP <=> Calomide + H+ + GMP  (cytosol)
   Genes: pdi:BDI_3955

17. Atp:Cob(I)Alamin Co-Beta-Adenosyltransferase (rxn08194_c), EC 2.5.1.17
   Cbl + ATP <=> Calomide + Triphosphate  (cytosol)
   Genes: pdi:BDI_1239 or pdi:BDI_3327

18. ATP:cobinamide Cobeta-adenosyltransferase (rxn05029_c), EC 2.5.1.17
   Cobinamide + ATP <=> Adenosyl cobinamide + Triphosphate  (cytosol)
   Genes: pdi:BDI_1239 or pdi:BDI_3327

19. ATP:cob(I)yrinic acid-a,c-diamide Cobeta-adenosyltransferase (rxn03535_c), EC 2.5.1.17
   Cob(I)yrinate diamide + ATP <=> Adenosyl cobyrinate diamide + Triphosphate  (cytosol)
   Genes: pdi:BDI_1239 or pdi:BDI_3327

20. adenosylcobyric acid:(R)-1-aminopropan-2-ol ligase (ADP-forming) (rxn05054_c), EC 6.3.1.10
   1-Aminopropan-2-ol + ATP + Adenosylcobyric acid <=> ADP + Phosphate + H+ + Adenosyl cobinamide  (cytosol)
   Genes: parc:CI960_03050

21. Adenosyl cobinamide kinase (rxn03536_c), EC 2.7.1.156
   Adenosyl cobinamide + ATP <=> Adenosyl cobinamide phosphate + ADP + H+  (cytosol)
   Genes: parc:CI960_03040

22. Coproporphyrinogen-Iii:S-Adenosyl-L-Methionine Oxidoreductase(Decarboxylating) (rxn32318_c), EC 1.3.98.3, 1.3.99.22
   CoproporphyrinogenIII + 2 S-Adenosyl-L-methionine <=> 2 L-Methionine + ProtoporphyrinogenIX + 2 5'-Deoxyadenosine + 2 CO2  (cytosol)
   Genes: bhl:Bache_2770 or csr:Cspa_c34350 or dys:G7050_03970 or dfg:B0537_14340

23. Protoporphyrinogen Oxidase (Ppox) (rxn31241_c), EC 1.3.3.4
   3 O2 + 2 ProtoporphyrinogenIX <=> 6 H2O + 2 Protoporphyrin  (cytosol)
   Genes: bfs:BF9343_1900

24. Magnesium-protoporphyrin IX chelatase (rxn38539_c), EC 6.6.1.1
   Mg + Protoporphyrin + H2O + ATP <=> Mg-protoporphyrin IX + ADP + Phosphate + 3 H+  (cytosol)
   Genes: mka:MK0192 or abri:DFR85_08545

25. L-threonine-O-3-phosphate carboxy-lyase (rxn04385_c), EC 4.1.1.81
   L-Threonine phosphate + H+ => (R)-1-Aminopropan-2-yl phosphate + CO2  (cytosol)
   Genes: lut:Lupro_03140 or pdi:BDI_2337

26. Ferroxidase, Iron Ii:Oxygen Oxidoreductase (rxn31826_c), EC 1.16.3.1
   4 Fe2+ + O2 + 4 H+ <=> 4 fe3 + 2 H2O  (cytosol)
   Genes: pbor:BSF38_03864 or dtu:Dtur_0011

27. Hydroxymethylbilane hydro-lyase(cyclizing) (rxn31104_c), EC 4.2.1.75
   Hydroxymethylbilane <=> UroporphyrinogenIII + H2O  (cytosol)
   Genes: ial:IALB_0540 or pdi:BDI_3054

28. CobT (rxn38087_c), EC 2.4.2.21
   Dimethylbenzimidazole + Nicotinate ribonucleotide <=> Niacin + alpha-Ribazole 5'-phosphate + H+  (cytosol)
   Genes: pdi:BDI_3956

29. alpha-ribazole 5-phosphate phosphatase (rxn03150_c), EC 3.1.3.73
   H2O + alpha-Ribazole 5'-phosphate => alpha-Ribazole + Phosphate  (cytosol)
   Genes: pdi:BDI_3954

30. (S)-4-Amino-5-oxopentanoate 4,5-aminomutase (rxn38136_c), EC 5.4.3.8
   L-Glutamate1-semialdehyde <=> 5-Aminolevulinate  (cytosol)
   Genes: dsx:GD604_01420

31. 3-vinylbacteriochlorophyllide-a:ferredoxin oxidoreductase (rxn15923_c)
   Chlorophyllide + 2 H+ + Reducedferredoxin <=> 2-deacetyl-2-vinyl bacteriochlorophyllide a + Oxidizedferredoxin  (cytosol)
   Genes: tsy:THSYN_31095

32. 3-hydroxyethylbacteriochlorophyllide-a:ferredoxin oxidoreductase (rxn15930_c)
   2-devinyl-2-hydroxyethylchlorophyllide a + 2 H+ + Reducedferredoxin <=> 3-Hydroxyethylbacteriochlorophyllide a + Oxidizedferredoxin  (cytosol)
   Genes: tsy:THSYN_31095